AGORA2 Streptococcus anginosus ERR2221320: Squalene and cholesterol synthesis
Organism: Streptococcus anginosus ERR2221320
5 reactions and 5 genes.

- CoA + H+ + Hydroxymethylglutaryl-CoA ⇌ Acetoacetyl-CoA + Acetyl-CoA + H2O in the cytosol. Hydroxymethylglutaryl CoA synthase (EC 2.3.3.10), encoded by ERR2221320.contigs.RAST.CDS.341. MetaNetX MNXR100660.
- ATP + (R)-mevalonate → (R)-5-phosphonatomevalonate(3-) + ADP + H+ in the cytosol. Mevalonate Kinase (ATP) Cytosol, encoded by ERR2221320.contigs.RAST.CDS.346. MetaNetX MNXR3507.
- (R)-5-phosphonatomevalonate(3-) + ATP → (R)-5-Diphosphomevalonate + ADP in the cytosol. Phosphomevalonate Kinase, Cytosol, encoded by ERR2221320.contigs.RAST.CDS.344. MetaNetX MNXR69766.
- (R)-5-Diphosphomevalonate + ATP → ADP + CO2 + Isopentenyl diphosphate + phosphate in the cytosol. Diphosphomevalonate Decarboxylase, Cytosol, encoded by ERR2221320.contigs.RAST.CDS.345. MetaNetX MNXR68753.
- Isopentenyl diphosphate ⇌ Dimethylallyl diphosphate in the cytosol. Isopentenyl-Diphosphate D-Isomerase (EC 5.3.3.2), encoded by ERR2221320.contigs.RAST.CDS.343. Rhea 23287; KEGG R01123; MetaNetX MNXR100796.

Genes: ERR2221320.contigs.RAST.CDS.345, ERR2221320.contigs.RAST.CDS.341, ERR2221320.contigs.RAST.CDS.343, ERR2221320.contigs.RAST.CDS.346, ERR2221320.contigs.RAST.CDS.344